2702.327 (emmamglass/bacterialvaginosis_interactions), a genome-scale metabolic model of Gardnerella vaginalis: subsystems with one or two reactions
The model file names no subsystems; reactions are grouped by the subsystem or pathway that their identifiers have in BiGG, VMH, KEGG or MetaCyc, so a group may be only a fragment of its pathway.
Gene identifiers with a prefix, such as bbay:A4V04_07180, appear to be sequence matches in KEGG and can belong to other species.

- Molybdopterin + ATP <=> 5'-O-{[({[(5aR,8R,9aR)-2-amino-4-oxo-6-sulfanyl-7-sulfido-3,5,5a,8,9a,10-hexahydro-4H-pyrano[3,2-g]pteridin-8-yl]methoxy}phosphinato)oxy]phosphinato}adenosine + PPi in the cytosol. ATP:molybdopterin adenylyltransferase (EC 2.7.7.75), encoded by bbay:A4V04_07180.
- H+ + Molybdate + 5'-O-{[({[(5aR,8R,9aR)-2-amino-4-oxo-6-sulfanyl-7-sulfido-3,5,5a,8,9a,10-hexahydro-4H-pyrano[3,2-g]pteridin-8-yl]methoxy}phosphinato)oxy]phosphinato}adenosine <=> Mo-molybdopterin + H2O + AMP in the cytosol. Adenylyl-Molybdopterin:Molybdate Molybdate Transferase (Amp-Forming) (EC 2.10.1.1), encoded by aai:AARI_04680 or iva:Isova_2221.
Subsystem: molybdenum cofactor biosynthesis

- imidazole acetol-phosphate + L-Glutamate <=> L-histidinol-phosphate + 2-Oxoglutarate in the cytosol. 5-Amino-2-oxopentanoate:2-oxoglutarate aminotransferase (EC 2.6.1.9), encoded by gvh:HMPREF9231_0222.
Subsystem: Histidine metabolism

- UDP-N-acetylglucosamine + Undecaprenylphosphate <=> UMP + Undecaprenyl diphospho N-acetyl-glucosamine in the cytosol. Udp-N-Acetyl-D-Glucosamine:Undecaprenyl-Phosphate N-Acetyl-D-Glucosamine Phosphotransferase (EC 2.7.8.33), encoded by gvg:HMPREF0421_20944.
Subsystem: enterobacterial common antigen biosynthesis

- 3-Ketolactose + H2O <=> 3-Keto-beta-D-galactose + beta-D-Glucose in the cytosol. 3-Ketolactose Hydrolase (EC 3.2.1.23), encoded by bbp:BBPR_0482 or gvh:HMPREF9231_1385 or alus:STSP2_02529.
Subsystem: lactose degradation II

- GM2 + H2O <=> N-Acetyl-beta-D-galactosamine + GM3 in the cytosol. N-Acetyl-D-galactosaminyl-(N-acetylneuraminyl)-D-galactosyl-D- glucosylceramide N-acetylhexosaminohydrolase (EC 3.2.1.52), encoded by air:NCTC12972_01135 or vig:BKP57_05100 or gdj:Gdia_1396 or acel:acsn021_26320.
Subsystem: Glycosphingolipid biosynthesis - ganglio series

- H2O + Palmitoyl-CoA => CoA + H+ + Palmitate in the cytosol. Palmitoyl-Coa Deacylase (EC 3.1.2.2, 3.1.2.22), encoded by sper:EW093_07135.
- Butyryl-CoA + Acetyl-CoA <=> 3-Oxohexanoyl-CoA + CoA in the cytosol. Acetyl-Coa C-Acyltransferase, Putative / 3-Ketoacyl-Coa Thiolase, Putative (EC 2.3.1.16, 2.3.1.9), encoded by gvg:HMPREF0421_21107.
Subsystem: Fatty acid elongation

- Acrylamide + H2O => Acrylate + NH3 in the cytosol. Acrylamidase (EC 3.5.1.4), encoded by vei:Veis_0353 or lagg:B0E33_10030.
Subsystem: Styrene degradation

- Indole-3-acetamide + H2O => Indoleacetate + NH3 in the cytosol. Indole Acetamide Hydrolase (EC 3.5.1.4), encoded by vei:Veis_0353 or lagg:B0E33_10030.
- Serotonin + Acetyl-CoA => N-Acetylserotonin + CoA + H+ in the cytosol. Acetyl-CoA:aralkylamine N-acetyltransferase (EC 2.3.1.87), encoded by sff:FOB90_08355.
Subsystem: Tryptophan metabolism

- Selenide + O-Acetyl-L-serine <=> Selenocysteine + Acetate in the cytosol. O3-Acetyl-L-serine acetate-lyase (adding hydrogen sulfide) (EC 2.5.1.47), encoded by gvg:HMPREF0421_21031 or pfla:Pflav_073950.
Subsystem: superpathway of seleno-compound metabolism

- L-Malate <=> Fumarate + H2O in the cytosol. Fumarate Hydratase (EC 4.2.1.2), encoded by ccv:CCV52592_0433.
- Succinate + Q <=> QH2 + Fumarate in the cytosol. Complex_II (EC 1.3.5.1), encoded by gvh:HMPREF9231_0611 or gvg:HMPREF0421_20564.
Subsystem: Citrate cycle (TCA cycle)

- Glyceraldehyde3-phosphate + Glycerone-phosphate <=> D-fructose-1,6-bisphosphate in the cytosol. Fructose-Bisphosphate Aldolase, Putative (EC 4.1.2.13), encoded by gvg:HMPREF0421_20056.
- CO2 + Reducedferredoxin + 3 H+ <=> CO + Oxidizedferredoxin + H2O in the cytosol. carbon-monoxide,water:ferredoxin oxidoreductase (EC 1.2.7.4), encoded by cthm:CFE_0172.
Subsystem: Methane metabolism

- Alkanesulfonate + O2 + FMNH2 <=> FMN + RCHO + H2O + Sulfite in the cytosol. alkanesulfonate, reduced-FMN:oxygen oxidoreductase (EC 1.14.14.5), encoded by pam:PANA_1376.
Subsystem: Sulfur metabolism

- L-Alanine <=> D-Alanine in the cytosol. ALAR (EC 5.1.1.1), encoded by coa:DR71_1499 or rrs:RoseRS_2559 or ain:Acin_1813 or gvg:HMPREF0421_20911.
- 2 D-Alanine + ATP => ADP + Phosphate + H+ + Ala-Ala in the cytosol. ALAALAr (EC 6.3.2.4), encoded by gvh:HMPREF9231_1243.
Subsystem: D-Alanine metabolism

- H2O + H+ + 5-Methylthioadenosine <=> 5'-Deoxy-5'-methylthioinosine + NH3 in the cytosol. S-Methyl-5'-Thioadenosine Amidohydrolase (EC 3.5.4.31), encoded by ddl:Desdi_2652.
Subsystem: S-methyl-5'-thioadenosine degradation III

- L-Glutamine + Chorismate <=> 2-amino-2-deoxyisochorismic acid + L-Glutamate in the cytosol. (2S)-2-Amino-4-Deoxychorismate:L-Glutamate Aminotransferase (EC 2.6.1.86), encoded by mste:MSTE_00260.
Subsystem: phenazine-1-carboxylate biosynthesis

- cis-3-Chloro-2-propene-1-ol + NAD <=> cis-3-Chloroallyl aldehyde + NADH + H+ in the cytosol. cis-3-Chloro-2-propene-1-ol:NAD+ oxidoreductase (EC 1.1.1.1), encoded by gvg:HMPREF0421_20841 or gvh:HMPREF9231_0240.
- Ethyne + H2O + ATP + H+ + Reducedferredoxin <=> Ethylene + ADP + Phosphate + Oxidizedferredoxin in the cytosol. Reduced Ferredoxin:Acetylene Oxidoreductase (Atp-Hydrolysing) (EC 1.18.6.1), encoded by cyp:PCC8801_1785.
Subsystem: Chloroalkane and chloroalkene degradation

- (2-Naphthyl)methanol + NAD <=> 2-Naphthaldehyde + NADH + H+ in the cytosol. Alcohol:Nad+ Oxidoreductase (EC 1.1.1.1), encoded by gvg:HMPREF0421_20841 or gvh:HMPREF9231_0240.
- 1-Naphthalenemethanol + NAD <=> 1-Naphthaldehyde + NADH + H+ in the cytosol. 1-Hydroxymethylnaphthalene:Nad+ Oxidoreductase (EC 1.1.1.1), encoded by gvg:HMPREF0421_20841 or gvh:HMPREF9231_0240.
Subsystem: Naphthalene degradation

- 1-Alcohol + NAD <=> NADH + H+ + RCHO in the cytosol. primary_alcohol:NAD+ oxidoreductase (EC 1.1.1.1, 1.1.1.71), encoded by gvg:HMPREF0421_20841 or gvh:HMPREF9231_0240.
- 2 Acetyl-CoA <=> CoA + Acetoacetyl-CoA in the cytosol. Acetyl-Coa C-Acyltransferase, Putative / 3-Ketoacyl-Coa Thiolase, Putative (EC 2.3.1.9), encoded by gvg:HMPREF0421_21107.
Subsystem: Fatty Acid Degradation

- Retinol + NAD <=> Retinal + NADH + H+ in the cytosol. Retinol Dehydrogenase (EC 1.1.1.1, 1.1.1.105), encoded by gvg:HMPREF0421_20841.
Subsystem: Retinol metabolism

- Glu-tRNA(Gln) + H2O + ATP + L-Glutamine <=> Gln-tRNA(Gln) + ADP + Phosphate + L-Glutamate + H+ in the cytosol. Glu-Trna(Gln):L-Glutamine Amido-Ligase(Adp-Forming) (EC 6.3.5.7), encoded by nac:AQV86_03005 or gvg:HMPREF0421_20064 or gvg:HMPREF0421_20065 or gva:HMPREF0424_0106.
- Asn-tRNA(Asn) + ADP + Phosphate + L-Glutamate + 2 H+ <=> Asp-tRNA(Asn) + H2O + ATP + L-Glutamine in the cytosol. Asp-tRNA(Asn):L-glutamine amido-ligase (ADP-forming) (EC 6.3.5.6), encoded by nac:AQV86_03005 or gvg:HMPREF0421_20064 or gvg:HMPREF0421_20065 or gva:HMPREF0424_0106.
Subsystem: Aminoacyl-tRNA biosynthesis

- 4-Oxobutanoate + NADH + H+ <=> 4-Hydroxybutanoate + NAD in the cytosol. 4-Hydroxybutanoate:NAD+ oxidoreductase (EC 1.1.1.61, 1.2.1.16), encoded by gva:HMPREF0424_0561.
- Butanal + NAD + CoA <=> NADH + H+ + Butyryl-CoA in the cytosol. butanal dehydrogenase (EC 1.2.1.10, 1.2.1.57, 1.2.1.87), encoded by gvh:HMPREF9231_0240.
Subsystem: Butanoate metabolism

- (4S,7R)-4-Isopropenyl-7-methyl-2-oxo-oxepanone + H2O => (3S)-6-Hydroxy-3-isopropenyl-heptanoate + H+ in the cytosol. 4-isopropenyl-7-methyloxepan-2-one lactonohydrolase (EC 3.1.1.83), encoded by lmoi:VV02_08280.
Subsystem: Limonene and pinene degradation

- 2-Oxepanone + H2O => 6-Hydroxyhexanoate + H+ in the cytosol. epsilon-Caprolactone lactonohydrolase (EC 3.1.1.-, 3.1.1.17), encoded by lmoi:VV02_08280.
Subsystem: Caprolactam degradation

- H2O + (R)-Prunasin <=> Mandelonitrile + ALPHA-D-GLUCOSE in the cytosol. (R)-Prunasin beta-D-glucohydrolase (EC 3.2.1.118), encoded by noa:BKM31_32915.
- (R)-Prunasin + ALPHA-D-GLUCOSE <=> (R)-Amygdalin + H2O in the cytosol. amygdalin beta-glucosidase (EC 3.2.1.117), encoded by noa:BKM31_32915.
Subsystem: Cyanoamino acid metabolism

- beta-D-Glucosyl-2-coumarinate + H2O <=> 2-Coumarinate + beta-D-Glucose in the cytosol. Beta-D-Glucosyl-2-Coumarinate Glucohydrolase (EC 3.2.1.21), encoded by noa:BKM31_32915.
Subsystem: Phenylpropanoid biosynthesis

- BIOT + ATP => Biotinyl-5-AMP + PPi in the cytosol. Biotin:CoA ligase (AMP-forming) (EC 6.2.1.11, 6.3.4.10, 6.3.4.11), encoded by dga:DEGR_01000 or gvg:HMPREF0421_20364.
- Apo-[carboxylase] + Biotinyl-5-AMP <=> AMP + 2 H+ + Holo-[carboxylase] in the cytosol. Biotinyl-5'-AMP:apo-[carboxylase] ligase (AMP-forming) (EC 6.3.4.10, 6.3.4.11, 6.3.4.15), encoded by dga:DEGR_01000 or gvg:HMPREF0421_20364.
Subsystem: Biotin metabolism

- Aminofructose 6-phosphate + ribose-5-phosphate <=> Iminoerythrose 4-phosphate + Sedoheptulose7-phosphate in the cytosol. 1-deoxy-1-imino-D-erythrose 4-phosphate synthase (EC 2.2.1.1), encoded by apv:Apar_0129 or gva:HMPREF0424_0902.
Subsystem: Biosynthesis of ansamycins

- NADPH + FMN + H+ <=> NADP + FMNH2 in the cytosol. FMN reductase (EC 1.5.1.-, 1.5.1.29, 1.5.1.38), encoded by gvg:HMPREF0421_20229.
Subsystem: Butirosin and neomycin biosynthesis

- Acetoacetyl-CoA + H2O + Acetyl-CoA => HMG-CoA + CoA + H+ in the cytosol. Hydroxymethylglutaryl Coa Synthase, Mitochondrial (EC 2.3.3.10, 4.1.3.5), encoded by gvg:HMPREF0421_21109.
Subsystem: Synthesis and degradation of ketone bodies

- L-Ascorbate + Protein N-pros-phosphohistidine <=> L-Ascorbate 6-phosphate + Protein histidine in the cytosol. rxn07486 (EC 2.7.1.69), encoded by gvh:HMPREF9231_0676.
Subsystem: Ascorbate and aldarate metabolism

- Chloroacetic acid + H2O <=> Glycolate + H+ + Cl- in the cytosol. Chloroacetic acid halidohydrolase (EC 3.8.1.2, 3.8.1.3), encoded by gvg:HMPREF0421_20683.
Subsystem: Chlorocyclohexane and chlorobenzene degradation

- Ribose <=> beta-D-Ribofuranose in the cytosol. D-Ribose Pyranase (EC 5.-.-.-, 5.4.99.-, 5.4.99.62), encoded by gvg:HMPREF0421_20201.
Subsystem: ribose phosphorylation

- Estrone 3-sulfate + H2O => Estrone + Sulfate + H+ in the cytosol. Estrone 3-sulfate sulfohydrolase (EC 3.1.6.1, 3.1.6.2), encoded by vir:X953_15095.
Subsystem: Steroid hormone biosynthesis

- H+ + H2CO3 <=> H2O + CO2 in the cytosol. Carbonic acid hydro-lyase (EC 4.2.1.1), encoded by gvg:HMPREF0421_20156.
Subsystem: cyanate degradation

- Inositol 1-phosphate + H2O => L-Inositol + Phosphate in the cytosol. 1D-myo-Inositol 1-phosphate phosphohydrolase (EC 3.1.3.25), encoded by gvg:HMPREF0421_20796.
- Inositol 4-phosphate + H2O => Phosphate + L-Inositol in the cytosol. 1D-myo-Inositol 4-phosphate phosphohydrolase (EC 3.1.3.25), encoded by gvg:HMPREF0421_20796.
Subsystem: Inositol phosphate metabolism

- Glycerone + Phosphoenolpyruvate => Pyruvate + Glycerone-phosphate in the cytosol. Phosphoenolpyruvate:glycerone phosphotransferase (EC 2.7.1.121), encoded by oan:Oant_4071.
Subsystem: glycerol degradation V

- R-S-Cysteinylglycine + H2O <=> R-S-Alanine + Glycine in the cytosol. Cytosol Aminopeptidase (EC 3.4.11.1, 3.4.11.2, 3.4.11.23), encoded by gvh:HMPREF9231_0348.
- Cys-Gly + H2O <=> Glycine + L-Cysteine in the cytosol. L-cysteinylglycine dipeptidase (EC 3.4.11.1, 3.4.11.2, 3.4.11.23), encoded by gvh:HMPREF9231_0348.
Subsystem: Glutathione metabolism

- Cellotetraose + 3 H2O <=> 4 D-Glucose in the cytosol. rxn46555_c, no gene assigned.
Subsystem: cellulose degradation I (cellulosome)

- 6 Oxidized-ferredoxins + 3 H2O + H2S <=> 6 Reduced-ferredoxins + 6 H+ + Sulfite in the cytosol. SULFITE-REDUCTASE-FERREDOXIN-RXN (EC 1.8.7.1), no gene assigned.
Subsystem: assimilatory sulfate reduction II

- 2 N5-formyl-N5-hydroxy-L-ornithine + L-Lysine + L-2,4-Diaminobutyrate + L-Glutamate + L-Arginine + 2 L-Serine + L-Tyrosine + 2 L-Threonine <=> ferribactin + 12 H2O in the cytosol. RXN-11126, no gene assigned.
- 11 ATP + L-Glutamate + L-Lysine + L-Arginine + 2 L-Serine + L-Tyrosine + 2 L-Threonine + L-2,4-Diaminobutyrate + 2 N5-formyl-N5-hydroxy-L-ornithine <=> H2O + 11 PPi + 11 AMP + 22 H+ + ferribactin in the cytosol. rxn42091_c, no gene assigned.
Subsystem: pyoverdine I biosynthesis

- fructoselysine + ATP <=> Fructoselysine 6-phosphate + ADP + H+ in the cytosol. rxn11510 (EC 2.7.1.-, 2.7.1.218), no gene assigned.
Subsystem: fructoselysine and psicoselysine degradation

- Pyruvate + Hypotaurine <=> 2-sulfinoacetaldehyde + L-Alanine in the cytosol. rxn42436_c (EC 2.6.1.77), no gene assigned.
- 2-sulfinoacetaldehyde + H2O <=> Acetaldehyde + Sulfite in the cytosol. rxn44232_c, no gene assigned.
Subsystem: hypotaurine degradation

- Undecaprenyl diphospho N-acetyl-glucosamine + UDP-N-acetyl-D-mannosamine <=> N-Acetyl-beta-D-mannosaminyl-1,4-N-acetyl-D- glucosaminyldiphosphoundecaprenol + UDP in the cytosol. Udp-N-Acetyl-D-Mannosamine:N-Acetyl-Beta-D-Glucosaminyldiphosphoundecaprenol Beta-1,4-N-Acetylmannosaminyltransferase (EC 2.4.1.187), no gene assigned.
Subsystem: poly(ribitol phosphate) wall teichoic acid biosynthesis I (B. subtilis)

- H2O + 2 H+ + Citrulline <=> CO2 + NH3 + Ornithine in the cytosol. Citrullinase (EC 3.5.1.20), no gene assigned.
Subsystem: L-proline biosynthesis II (from arginine)

- 8 NAD(P)+ + (2S)-2,3-bis{[(3R,7R,11R)-3,7,11,15-tetramethylhexadecyl]oxy}propyl phosphate <=> 2,3-Bis-O-(geranylgeranyl)glycerol 1-phosphate + 8 NADH-P-OR-NOP + 8 H+ in the cytosol. rxn46348_c (EC 1.3.1.101), no gene assigned.
- 16 Oxidized-ferredoxins + (2S)-2,3-bis{[(3R,7R,11R)-3,7,11,15-tetramethylhexadecyl]oxy}propyl phosphate <=> 16 H+ + 2,3-Bis-O-(geranylgeranyl)glycerol 1-phosphate + 16 Reduced-ferredoxins in the cytosol. rxn45744_c, no gene assigned.
Subsystem: archaetidylserine and archaetidylethanolamine biosynthesis

- 2 Farnesyldiphosphate + NADH-P-OR-NOP <=> 2 PPi + H+ + Supraene + NAD(P)+ in the cytosol. squalene synthase (EC 2.5.1.21), no gene assigned.
Subsystem: superpathway of ergosterol biosynthesis I

- O2 + 3 H+ + Anthranilate + NADH-P-OR-NOP <=> Catechol + CO2 + NH3 + NAD(P)+ in the cytosol. Anthranilate Hydroxylase (EC 1.14.12.1), no gene assigned.
Subsystem: indole-3-acetate degradation

- 3 FADH2 + 4,4'-Diaponeurosporene => Dehydrosqualene + 3 FAD in the cytosol. 4,4'-Diapophytoene:Fad Oxidoreductase (EC 1.3.8.o), no gene assigned.
- Dehydrosqualene => 4,4'-Diaponeurosporene + 6 H+ in the cytosol. 4,4'-Diapophytoene:Fad Oxidoreductase (EC 1.3.8.2), no gene assigned.
Subsystem: Carotenoid biosynthesis

- 3 H+ + H2S + L-Aspartate4-semialdehyde + 2 Reduced-ferredoxins <=> H2O + Homocysteine + 2 Oxidized-ferredoxins in the cytosol. rxn41427_c (EC 2.8.1.m), no gene assigned.
Subsystem: L-methionine biosynthesis IV (archaea)

- 2 Fe2+ [extracellular] <=> 2 Fe2+ [cytosol]. RXN-9458.ce, no gene assigned.
Subsystem: iron reduction and absorption

- NAD + 2 H2 + 2 Oxidized-ferredoxins <=> NADH + 3 H+ + 2 Reduced-ferredoxins in the cytosol. bifurcating [FeFe] hydrogenase (EC 1.12.1.4), no gene assigned.
Subsystem: hydrogen production I

- 2 NO <=> O2 + N2 in the cytosol. R09996, no gene assigned.
Subsystem: nitrite-dependent anaerobic methane oxidation

- H2O + ATP + 7 H+ + N2 + 6 Reduced-flavodoxins <=> ADP + Phosphate + 2 NH3 + 6 Oxidized-flavodoxins in the cytosol. Reduced Flavodoxin:Dinitrogen Oxidoreductase (Atp-Hydrolysing) (EC 1.19.6.1), no gene assigned.
Subsystem: nitrogen fixation II (flavodoxin)